adenosinenucleotidesless thanigreater thandenovoless than/igreater thanbiosynthesis in an organism or community that the file does not name
Subsystem of PlantCoreMetabolism v2.0.0 (sshameer/Sorghum), a genome-scale metabolic model of an organism or community that the file does not name. It holds 7 reactions.

1. ADENYL-KIN-RXN:Adenylate kinase, EC 2.7.4.3
   0.35 aATP + 0.65 H+ + 0.65 ATP + AMP ⇌ ADP + aADP  (cytoplasm)

2. ADENYL-KIN-RXN:Adenylate kinase, EC 2.7.4.3
   0.1 aATP + AMP + 0.9 ATP + 0.3 H+ ⇌ 0.4 aADP + 1.6 ADP  (plastid)

3. ADPREDUCT-RXN:NIL, EC 1.17.4.1
   0.8 ADP + Reduced thioredoxin + 0.2 aADP + 0.01 H+ → Oxidized thioredoxin + 0.79 dADP + H2O + 0.21 dADP  (plastid)

4. DADPKIN-RXN:NIL, EC 2.7.4.6
   0.1 aATP + 0.79 dADP + 0.9 ATP + 0.21 dADP + 0.1 H+ → 0.21 dATP + 0.79 dATP + 0.8 ADP + 0.2 aADP  (plastid)

5. ADENYL-KIN-RXN:Adenylate kinase, EC 2.7.4.3
   0.1 aATP + 0.9 ATP + AMP + 0.3 H+ ⇌ 0.4 aADP + 1.6 ADP  (mitochondrion)

6. ADENYLOSUCCINATE-SYNTHASE-RXN:adenylosuccinate synthetase, EC 6.3.4.4
   0.1 aGTP + IMP + L-ASPARTATE + 0.9 GTP → Adenylosuccinate + 0.2 GDP + 1.3 H+ + Pi + 0.8 aGDP  (plastid)

7. AMPSYN-RXN:Adenylosuccinate lyase, EC 4.3.2.2
   Adenylosuccinate → AMP + Fumarate  (plastid)